GintestinalisAssemblageAWB (maureencarey/paradigm): Phosphoglycerolipid metabolism
Organism: an organism or community that the file does not name
10 reactions.
The model file names no subsystems; reactions are grouped by the subsystem or pathway that their identifiers have in BiGG, VMH, KEGG or MetaCyc, so a group may be only a fragment of its pathway.

reaction | equation | compartment | EC | gene rule | PMID
AGPATACP_OLE_PALM: 1-9-Octadecenoyl-sn-glycerol-3-phosphate O-acyltransferase (16:0) (ACP Substrate) | 1-octadec-9-enoyl-sn-glycerol 3-phosphate + Palmitoyl-ACP (n-C16:0ACP) → Acyl carrier protein + 1-(9Z)-octadecenoyl,2-hexadecanoyl-sn-glycerol 3-phosphate | cytoplasm | - | - | -
CDPDAGS_OLE_PALM: CDP-diacylglycerol synthase (18:1(9Z)/16:0) | CTP + H+ + 1-(9Z)-octadecenoyl,2-hexadecanoyl-sn-glycerol 3-phosphate → CDP-1-(11Z)-octadecenoyl,2-hexadecanoyl-sn-glycerol + Diphosphate | cytoplasm | - | - | -
AGPATACP_OLE_HDE: 1-9-Octadecenoyl-sn-glycerol-3-phosphate O-acyltransferase (16:1(9Z)) (ACP Substrate) | 1-octadec-9-enoyl-sn-glycerol 3-phosphate + Cis-hexadec-9-enoyl-[acyl-carrier protein] (n-C16:1) → Acyl carrier protein + 1-(9Z)-octadecenoyl,2-(9Z)-hexadecenoyl-sn-glycerol 3-phosphate | cytoplasm | - | - | -
LPEH1819Z_sn1_c: Lysophosphatidylethanolamine hydrolase (18:1(9Z)) | 1-Acyl-sn-glycero-3-phosphoethanolamine (n-C18:1) + H2O → Sn-Glycero-3-phosphoethanolamine + H+ + Octadecenoate (n-C18:1) | cytoplasm | - | - | -
PAPA_OLE_GLNA_c: Phosphatidate phosphatase(18:1(9Z)/18:3(6Z,9Z,12Z)) | H2O + 1-9-octadecenoyl-2-6,9,12-octadecatrienoyl-sn-glycerol-3-phosphate → 1,2-Diacyl-sn-glycerol(18:1(9Z)/18:3(6Z,9Z,12Z)) + Phosphate | cytoplasm | - | - | -
ETHAPT_OLE_GLNA_c: CDP-ethanolamine: diacylglycerol ethanolamine phosphotransferase (18:1(9Z)/18:3(6Z,9Z,12Z)) | 1,2-Diacyl-sn-glycerol(18:1(9Z)/18:3(6Z,9Z,12Z)) + CDPethanolamine → CMP + H+ + Phosphatidylethanolamine(18:1(9Z)/18:3(6Z,9Z,12Z)) | cytoplasm | - | - | -
LPEH1619Z_sn1_c: Lysophosphatidylethanolamine hydrolase (16:1(9Z)) | 1-Acyl-sn-glycero-3-phosphoethanolamine (n-C16:1) + H2O → Sn-Glycero-3-phosphoethanolamine + H+ + Hexadecenoate (n-C16:1) | cytoplasm | - | - | -
PAPA_MYRS_STC_c: Phosphatidate phosphatase (14:0/18:0) | H2O + 1-tetradecanoyl-2-octadecanoyl-sn-glycerol-3-phosphate → 1,2-Diacyl-sn-glycerol(14:0/18:0) + Phosphate | cytoplasm | - | - | -
LPCH1819Z_sn1_c: Lysophosphatidylcholine hydrolase (18:1(9Z)) | 1-18:1(9Z)-2-lysophosphatidylcholine + H2O → Sn-Glycero-3-phosphocholine + H+ + Octadecenoate (n-C18:1) | cytoplasm | - | - | -
LPEAT_OLE_GLNA_sn2_c: 2-lysophosphatidylethanolamine O-acyl transferase (18:1(9Z)/18:3(6Z,9Z,12Z)) | 1-Acyl-sn-glycero-3-phosphoethanolamine (n-C18:1) + Gamma-linolenoyl-CoA → Coenzyme A + Phosphatidylethanolamine(18:1(9Z)/18:3(6Z,9Z,12Z)) | cytoplasm | - | - | -